Cardiolipin Biosynthesis CL(i-13:0/i-13:0/i-19:0/i-15:0) (SMP0057449, PW058370)

Organism: Homo sapiens
Category: Disease

Description:
Cardiolipin (CL) is an important component of the inner mitochondrial membrane where it constitutes about 20% of the total lipid composition. It is essential for the optimal function of numerous enzymes that are involved in mitochondrial energy metabolism. (Wikipedia) Cardiolipin biosynthesis occurs mainly in the mitochondria, but there also exists an alternative synthesis route for CDP-diacylglycerol that takes place in the endoplasmic reticulum. This second route may supplement this pathway. All membrane-localized enzymes are coloured dark green in the image. First, dihydroxyacetone phosphate (or glycerone phosphate) from glycolysis is used by the cytosolic enzyme glycerol-3-phosphate dehydrogenase [NAD(+)] to synthesize sn-glycerol 3-phosphate. Second, the mitochondrial outer membrane enzyme glycerol-3-phosphate acyltransferase esterifies an acyl-group to the sn-1 position of sn-glycerol 3-phosphate to form 1-acyl-sn-glycerol 3-phosphate (lysophosphatidic acid or LPA). Third, the enzyme 1-acyl-sn-glycerol-3-phosphate acyltransferase converts LPA into phosphatidic acid (PA or 1,2-diacyl-sn-glycerol 3-phosphate) by esterifying an acyl-group to the sn-2 position of the glycerol backbone. PA is then transferred to the inner mitochondrial membrane to continue cardiolipin synthesis. Fourth, magnesium-dependent phosphatidate cytidylyltransferase catalyzes the conversion of PA into CDP-diacylglycerol. Fifth, CDP-diacylglycerol--glycerol-3-phosphate 3-phosphatidyltransferase synthesizes phosphatidylglycerophosphate (PGP). Sixth, phosphatidylglycerophosphatase and protein-tyrosine phosphatase dephosphorylates PGP to form phosphatidylglycerol (PG). Last, cardiolipin synthase catalyzes the synthesis of cardiolipin by transferring a phosphatidyl group from a second CDP-diacylglycerol to PG. It requires a divalent metal cation cofactor. Newly synthesized cardiolipins undergo remodeling, a process carried out by the enzyme tafazzin. A mutated tafazzin gene disrupts this post-synthetic remodeling and causes Barth syndrome (BTHS), an X-linked human disease (PMID: 16973164). BTHS patients seem to lack acyl specificity and consequently, many potential cardiolipin species can exist (PMID: 16226238).

Reactions and transport:
1. NADH + Dihydroxyacetone phosphate + Hydrogen Ion => NAD + Glycerol 3-phosphate; catalysed by Glycerol-3-phosphate dehydrogenase [NAD(+)], cytoplasmic (GPD1)
2. Isotridecanoyl-CoA + Glycerol 3-phosphate => Coenzyme A + LPA(i-13:0/0:0); catalysed by Glycerol-3-phosphate acyltransferase 1, mitochondrial (GPAM)
3. LPA(i-13:0/0:0) + Isotridecanoyl-CoA => Coenzyme A + PA(i-13:0/i-13:0); catalysed by 1-acyl-sn-glycerol-3-phosphate acyltransferase epsilon (AGPAT5)
4. Cytidine triphosphate + PA(i-13:0/i-13:0) => CDP-DG(i-13:0/i-13:0) + Pyrophosphate; catalysed by Phosphatidate cytidylyltransferase 2 (CDS2); EC 2.7.7.41
5. CDP-DG(i-13:0/i-13:0) + Glycerol 3-phosphate => Cytidine monophosphate + PGP(i-13:0/i-13:0); catalysed by CDP-diacylglycerol--glycerol-3-phosphate 3-phosphatidyltransferase, mitochondrial (PGS1); EC 2.7.8.5
6. Water + PGP(i-13:0/i-13:0) => Phosphate + PG(i-13:0/i-13:0); catalysed by Phosphatidylglycerophosphatase and protein-tyrosine phosphatase 1 (PTPMT1)
7. CDP-DG(i-19:0/i-15:0) + PG(i-13:0/i-13:0) => Cytidine monophosphate + CL(i-13:0/i-13:0/i-19:0/i-15:0); catalysed by Cardiolipin synthase (CRLS1)

Linked pathways:
Glycolysis via Dihydroxyacetone phosphate

Proteins:
Phosphatidate cytidylyltransferase 2 (CDS2, O95674); Cardiolipin synthase (CRLS1, Q9UJA2); CDP-diacylglycerol--glycerol-3-phosphate 3-phosphatidyltransferase, mitochondrial (PGS1, Q32NB8); Glycerol-3-phosphate acyltransferase 1, mitochondrial (GPAM, Q9HCL2); Glycerol-3-phosphate dehydrogenase [NAD(+)], cytoplasmic (GPD1, P21695); Phosphatidylglycerophosphatase and protein-tyrosine phosphatase 1 (PTPMT1, Q8WUK0); 1-acyl-sn-glycerol-3-phosphate acyltransferase epsilon (AGPAT5, Q9NUQ2)

Metabolites:
CDP-DG(i-13:0/i-13:0); CDP-DG(i-19:0/i-15:0); CL(i-13:0/i-13:0/i-19:0/i-15:0); Coenzyme A; Cytidine monophosphate; Cytidine triphosphate; Dihydroxyacetone phosphate; Glycerol 3-phosphate; Hydrogen Ion; Isotridecanoyl-CoA; LPA(i-13:0/0:0); NAD; NADH; PA(i-13:0/i-13:0); PG(i-13:0/i-13:0); PGP(i-13:0/i-13:0); Phosphate; Pyrophosphate; Water

References:
PMID 16678169, PMID 21173190, PMID 22409430, PMID 18238778, PMID 16460752, PMID 24549054, PMID 7772607, PMID 14702039, PMID 17974005